Organism: Achromobacter xylosoxidans A8
Category: Metabolite Pathway / Metabolic
Propagated by homology from SMP0002103

Description:
The degradation of of adenosine nucleotides starts with AMP reacting with water through a nucleoside monophosphate phosphatase results in the release of phosphate and a adenosine. Adenosine reacts with water and hydrogen ion through an adenosine deaminase resulting in the release of ammonium and a inosine. Inosine reacts with phosphate through a inosine phosphorylase resulting in the release of an alpha-D-ribose-1-phosphate and an hypoxanthine. Hypoxanthine reacts with a water molecule and a NAD molecule through an hypoxanthine hydroxylase resulting in the release of an hydrogen ion, an NADH and a xanthine. Xanthine in turn is degraded by reacting with a water molecule and a NAD through xanthine NAD oxidoreductase resulting in the release of NADH, a hydrogen ion and urate.

Pathway: Adenosine Nucleotides Degradation (SMP0498683)